Butanoate metabolism - Streptococcus suis BM407 (serotype 2)
KEGG pathway ssb00650
Organism: Streptococcus suis BM407 (serotype 2) (Prokaryotes > Bacteria > Bacilli > Streptococcus)
Genes are placed on KEGG's reference pathway by orthology. The organism may not use every step.
Only part of this genome's gene assignments is listed here.
Class: Metabolism > Carbohydrate metabolism

Reactions
- Acetyl-CoA <=> Acetoacetyl-CoA. 2 Acetyl-CoA <=> CoA + Acetoacetyl-CoA (R00238, EC 2.3.1.9). Catalysed by acetyl-CoA C-acetyltransferase: atoB (SSUBM407_1528).
- Acetoacetyl-CoA + Acetyl-CoA => (S)-3-Hydroxy-3-methylglutaryl-CoA. (S)-3-Hydroxy-3-methylglutaryl-CoA + CoA <=> Acetyl-CoA + H2O + Acetoacetyl-CoA (R01978, EC 2.3.3.10). Catalysed by hydroxymethylglutaryl-CoA synthase: mvaS (SSUBM407_1529).
- Pyruvate => Acetyl-CoA. Acetyl-CoA + Formate <=> CoA + Pyruvate (R00212, EC 2.3.1.54). Catalysed by formate C-acetyltransferase: pfl (SSUBM407_0184).
- Pyruvate => (S)-2-Acetolactate. (S)-2-Acetolactate + CO2 <=> 2 Pyruvate (R00226, EC 2.2.1.6). Catalysed by acetolactate synthase I/II/III large subunit: alsS (SSUBM407_1754); acetolactate synthase I/III small subunit: ilvH (SSUBM407_1753).
- (S)-2-Acetolactate => (R)-Acetoin. (S)-2-Acetolactate <=> (R)-Acetoin + CO2 (R02948, EC 4.1.1.5). Catalysed by acetolactate decarboxylase: aldB (SSUBM407_1389).
- Butanal => Butanoyl-CoA. Butanal + CoA + NAD+ <=> Butanoyl-CoA + NADH + H+ (R01172, EC 1.2.1.10). Catalysed by acetaldehyde dehydrogenase / alcohol dehydrogenase: adhE (SSUBM407_0252).
